One subsystem of iMF721 (SophiaSantos/DesignOptimizationMicrobialCommunities), a genome-scale metabolic model of an organism or community that the file does not name: 14 reactions.
The model file names no subsystems; reactions are grouped by the subsystem or pathway that their identifiers have in BiGG, VMH, KEGG or MetaCyc, so a group may be only a fragment of its pathway.

- N-Acetyl-D-glucosamine 6-phosphate + H2O_H2O ⇌ Acetate_C2H3O2 + D-Glucosamine phosphate in the cytosol. N-Acetyl-D-glucosamine-6-phosphate amidohydrolase (EC 3.5.1.25), no gene assigned.
- H2O_H2O + D-Glucosamine phosphate → D-fructose-6-phosphate_C6H12O9P + NH3_H4N in the cytosol. D-Glucosamine-6-phosphate ketol-isomerase(deaminating) (EC 3.5.99.6), no gene assigned.
- D-Glucosamine1-phosphate ⇌ D-Glucosamine phosphate in the cytosol. D-Glucosamine 1-phosphate 1,6-phosphomutase (EC 5.4.2.10), no gene assigned.
- D-Glucosamine1-phosphate + Acetyl-CoA_C23H35N7O17P3S → H+ + CoA + N-Acetyl-D-glucosamine1-phosphate_C8H15NO9P in the cytosol. Acetyl-CoA:D-glucosamine-1-phosphate N-acetyltransferase (EC 2.3.1.157), no gene assigned.
- UTP_C9H12N2O15P3 + N-Acetyl-D-glucosamine1-phosphate_C8H15NO9P ⇌ PPi_H2O7P2 + UDP-N-acetylglucosamine_C17H25N3O17P2 in the cytosol. UTP:N-acetyl-alpha-D-glucosamine-1-phosphate uridylyltransferase (EC 2.7.7.23), no gene assigned.
- H2O_H2O + UDP-N-acetylglucosamine_C17H25N3O17P2 ⇌ N-Acetyl-D-mannosamine + UDP_C9H12N2O12P2 in the cytosol. UDP-N-acetyl-D-glucosamine 2-epimerase (EC 3.2.1.183, 5.1.3.14), no gene assigned.
- ATP_C10H13N5O13P3 + N-Acetyl-D-mannosamine ⇌ ADP_C10H13N5O10P2 + N-Acetylmannosamine 6-phosphate in the cytosol. ATP:N-acyl-D-mannosamine 6-phosphotransferase (EC 2.7.1.60), no gene assigned.
- N-Acetyl-D-glucosamine 6-phosphate ⇌ N-Acetylmannosamine 6-phosphate in the cytosol. N-Acetyl-D-glucosamine 6-phosphate 2-epimerase (EC 5.1.3.9), no gene assigned.
- Neu5Ac_C11H18NO9 ⇌ Pyruvate_C3H3O3 + N-Acetyl-D-mannosamine in the cytosol. N-Acetylneuraminate pyruvate-lyase (EC 2.7.1.59, 4.1.3.3, 4.2.1.66), no gene assigned.
- UDP-N-acetylglucosamine_C17H25N3O17P2 ⇌ UDP-N-acetyl-D-galactosamine_C17H25N3O17P2 in the cytosol. UDP-N-acetyl-D-glucosamine 4-epimerase (EC 5.1.3.2, 5.1.3.7), no gene assigned.
- UDP-N-acetylglucosamine_C17H25N3O17P2 ⇌ UDP-N-acetyl-D-mannosamine_C17H25N3O17P2 in the cytosol. UDP-N-acetyl-D-glucosamine 2-epimerase (EC 5.1.3.14), no gene assigned.
- UDP-N-acetylglucosamine_C17H25N3O17P2 + Phosphoenolpyruvate_C3H3O6P ⇌ H+ + UDP-N-acetylglucosamine enolpyruvate + Phosphate_HO4P in the cytosol. Phosphoenolpyruvate:UDP-N-acetyl-D-glucosamine (EC 2.5.1.7), no gene assigned.
- H+ + NADPH_C21H27N7O17P3 + UDP-N-acetylglucosamine enolpyruvate → NADP_C21H26N7O17P3 + UDP-MurNAc_C20H28N3O19P2 in the cytosol. UDP-N-acetylmuramate:NADP+ oxidoreductase (EC 1.1.1.158, 1.3.1.98), no gene assigned.
- H2O_H2O + Chitobiose_C16H28N2O11 ⇌ 2 N-Acetyl-D-glucosamine in the cytosol. Hexosaminidase (EC 3.2.1.52), no gene assigned.

Subsystem: Amino sugar and nucleotide sugar metabolism